modelPP_SOD (edkerk/pcSecYeastSpecies): Reactions with no subsystem (part 106 of 128)
Organism: Komagataella phaffii GS115
18082 reactions and 849 genes.

16023. r_PAS_chr4_0167_peptide_translation
   4850 H2O + 2425 ATP + 2425 GTP + 42 L-Tyrosyl-tRNA(Tyr) + 65 L-Alanyl-tRNA(Ala) + 62 L-Arginyl-tRNA(Arg) + 49 L-Asparaginyl-tRNA(Asn) + 11 L-Cysteinyl-tRNA(Cys) + 37 L-Glutaminyl-tRNA(Gln) + 71 Glycyl-tRNA(Gly) + 25 L-Histidyl-tRNA(His) + 71 L-Isoleucyl-tRNA(Ile) + 105 L-Leucyl-tRNA(Leu) + 83 L-Lysine-tRNA (Lys) + 21 L-Methionyl-tRNA (Met) + 58 L-Phenylalanyl-tRNA(Phe) + 53 L-Prolyl-tRNA(Pro) + 132 L-Seryl-tRNA(Ser) + 71 L-Threonyl-tRNA(Thr) + 16 L-Tryptophanyl-tRNA(Trp) + 75 L-Valyl-tRNA(Val) + 72 L-Aspartyl-tRNA(Asp) + 93 L-Glutamyl-tRNA(Glu) → 4850 H+ + 4850 Phosphate + 2425 ADP + 2425 GDP + 42 tRNA(Tyr) + 65 tRNA(Ala) + 62 tRNA(Arg) + 49 tRNA(Asn) + 11 tRNA(Cys) + 37 tRNA(Gln) + 71 tRNA(Gly) + 25 tRNA(His) + 71 tRNA(Ile) + 105 tRNA(Leu) + 83 tRNA(Lys) + 21 tRNA(Met) + 58 tRNA(Phe) + 53 tRNA(Pro) + 132 tRNA(Ser) + 71 tRNA(Thr) + 16 tRNA(Trp) + 75 tRNA(Val) + 72 tRNA(Asp) + 93 tRNA (Glu) + PAS_chr4_0167_peptide  (cytoplasm)

16024. r_PAS_chr4_0173_peptide_translation
   7334 H2O + 3667 ATP + 3667 GTP + 63 L-Tyrosyl-tRNA(Tyr) + 141 L-Alanyl-tRNA(Ala) + 66 L-Arginyl-tRNA(Arg) + 66 L-Asparaginyl-tRNA(Asn) + 23 L-Cysteinyl-tRNA(Cys) + 65 L-Glutaminyl-tRNA(Gln) + 149 Glycyl-tRNA(Gly) + 31 L-Histidyl-tRNA(His) + 104 L-Isoleucyl-tRNA(Ile) + 154 L-Leucyl-tRNA(Leu) + 127 L-Lysine-tRNA (Lys) + 32 L-Methionyl-tRNA (Met) + 74 L-Phenylalanyl-tRNA(Phe) + 106 L-Prolyl-tRNA(Pro) + 125 L-Seryl-tRNA(Ser) + 92 L-Threonyl-tRNA(Thr) + 25 L-Tryptophanyl-tRNA(Trp) + 161 L-Valyl-tRNA(Val) + 111 L-Aspartyl-tRNA(Asp) + 118 L-Glutamyl-tRNA(Glu) → 7334 H+ + 7334 Phosphate + 3667 ADP + 3667 GDP + 63 tRNA(Tyr) + 141 tRNA(Ala) + 66 tRNA(Arg) + 66 tRNA(Asn) + 23 tRNA(Cys) + 65 tRNA(Gln) + 149 tRNA(Gly) + 31 tRNA(His) + 104 tRNA(Ile) + 154 tRNA(Leu) + 127 tRNA(Lys) + 32 tRNA(Met) + 74 tRNA(Phe) + 106 tRNA(Pro) + 125 tRNA(Ser) + 92 tRNA(Thr) + 25 tRNA(Trp) + 161 tRNA(Val) + 111 tRNA(Asp) + 118 tRNA (Glu) + PAS_chr4_0173_peptide  (cytoplasm)

16025. r_PAS_chr4_0178_peptide_translation
   2478 H2O + 1239 ATP + 1239 GTP + 21 L-Tyrosyl-tRNA(Tyr) + 33 L-Alanyl-tRNA(Ala) + 30 L-Arginyl-tRNA(Arg) + 29 L-Asparaginyl-tRNA(Asn) + 14 L-Cysteinyl-tRNA(Cys) + 28 L-Glutaminyl-tRNA(Gln) + 34 Glycyl-tRNA(Gly) + 18 L-Histidyl-tRNA(His) + 28 L-Isoleucyl-tRNA(Ile) + 49 L-Leucyl-tRNA(Leu) + 61 L-Lysine-tRNA (Lys) + 12 L-Methionyl-tRNA (Met) + 21 L-Phenylalanyl-tRNA(Phe) + 34 L-Prolyl-tRNA(Pro) + 44 L-Seryl-tRNA(Ser) + 34 L-Threonyl-tRNA(Thr) + 9 L-Tryptophanyl-tRNA(Trp) + 38 L-Valyl-tRNA(Val) + 40 L-Aspartyl-tRNA(Asp) + 42 L-Glutamyl-tRNA(Glu) → 2478 H+ + 2478 Phosphate + 1239 ADP + 1239 GDP + 21 tRNA(Tyr) + 33 tRNA(Ala) + 30 tRNA(Arg) + 29 tRNA(Asn) + 14 tRNA(Cys) + 28 tRNA(Gln) + 34 tRNA(Gly) + 18 tRNA(His) + 28 tRNA(Ile) + 49 tRNA(Leu) + 61 tRNA(Lys) + 12 tRNA(Met) + 21 tRNA(Phe) + 34 tRNA(Pro) + 44 tRNA(Ser) + 34 tRNA(Thr) + 9 tRNA(Trp) + 38 tRNA(Val) + 40 tRNA(Asp) + 42 tRNA (Glu) + PAS_chr4_0178_peptide  (cytoplasm)

16026. r_PAS_chr4_0191_peptide_translation
   2330 H2O + 1165 ATP + 1165 GTP + 22 L-Tyrosyl-tRNA(Tyr) + 40 L-Alanyl-tRNA(Ala) + 26 L-Arginyl-tRNA(Arg) + 27 L-Asparaginyl-tRNA(Asn) + 6 L-Cysteinyl-tRNA(Cys) + 18 L-Glutaminyl-tRNA(Gln) + 31 Glycyl-tRNA(Gly) + 16 L-Histidyl-tRNA(His) + 36 L-Isoleucyl-tRNA(Ile) + 58 L-Leucyl-tRNA(Leu) + 41 L-Lysine-tRNA (Lys) + 16 L-Methionyl-tRNA (Met) + 19 L-Phenylalanyl-tRNA(Phe) + 36 L-Prolyl-tRNA(Pro) + 26 L-Seryl-tRNA(Ser) + 39 L-Threonyl-tRNA(Thr) + 9 L-Tryptophanyl-tRNA(Trp) + 42 L-Valyl-tRNA(Val) + 43 L-Aspartyl-tRNA(Asp) + 31 L-Glutamyl-tRNA(Glu) → 2330 H+ + 2330 Phosphate + 1165 ADP + 1165 GDP + 22 tRNA(Tyr) + 40 tRNA(Ala) + 26 tRNA(Arg) + 27 tRNA(Asn) + 6 tRNA(Cys) + 18 tRNA(Gln) + 31 tRNA(Gly) + 16 tRNA(His) + 36 tRNA(Ile) + 58 tRNA(Leu) + 41 tRNA(Lys) + 16 tRNA(Met) + 19 tRNA(Phe) + 36 tRNA(Pro) + 26 tRNA(Ser) + 39 tRNA(Thr) + 9 tRNA(Trp) + 42 tRNA(Val) + 43 tRNA(Asp) + 31 tRNA (Glu) + PAS_chr4_0191_peptide  (cytoplasm)

16027. r_PAS_chr4_0196_peptide_translation
   2050 H2O + 1025 ATP + 1025 GTP + 12 L-Tyrosyl-tRNA(Tyr) + 28 L-Alanyl-tRNA(Ala) + 23 L-Arginyl-tRNA(Arg) + 30 L-Asparaginyl-tRNA(Asn) + 2 L-Cysteinyl-tRNA(Cys) + 16 L-Glutaminyl-tRNA(Gln) + 31 Glycyl-tRNA(Gly) + 13 L-Histidyl-tRNA(His) + 32 L-Isoleucyl-tRNA(Ile) + 47 L-Leucyl-tRNA(Leu) + 36 L-Lysine-tRNA (Lys) + 8 L-Methionyl-tRNA (Met) + 26 L-Phenylalanyl-tRNA(Phe) + 21 L-Prolyl-tRNA(Pro) + 47 L-Seryl-tRNA(Ser) + 32 L-Threonyl-tRNA(Thr) + 8 L-Tryptophanyl-tRNA(Trp) + 34 L-Valyl-tRNA(Val) + 29 L-Aspartyl-tRNA(Asp) + 37 L-Glutamyl-tRNA(Glu) → 2050 H+ + 2050 Phosphate + 1025 ADP + 1025 GDP + 12 tRNA(Tyr) + 28 tRNA(Ala) + 23 tRNA(Arg) + 30 tRNA(Asn) + 2 tRNA(Cys) + 16 tRNA(Gln) + 31 tRNA(Gly) + 13 tRNA(His) + 32 tRNA(Ile) + 47 tRNA(Leu) + 36 tRNA(Lys) + 8 tRNA(Met) + 26 tRNA(Phe) + 21 tRNA(Pro) + 47 tRNA(Ser) + 32 tRNA(Thr) + 8 tRNA(Trp) + 34 tRNA(Val) + 29 tRNA(Asp) + 37 tRNA (Glu) + PAS_chr4_0196_peptide  (cytoplasm)

16028. r_PAS_chr4_0197_peptide_translation
   1606 H2O + 803 ATP + 803 GTP + 9 L-Tyrosyl-tRNA(Tyr) + 37 L-Alanyl-tRNA(Ala) + 13 L-Arginyl-tRNA(Arg) + 24 L-Asparaginyl-tRNA(Asn) + 6 L-Cysteinyl-tRNA(Cys) + 9 L-Glutaminyl-tRNA(Gln) + 13 Glycyl-tRNA(Gly) + 9 L-Histidyl-tRNA(His) + 21 L-Isoleucyl-tRNA(Ile) + 38 L-Leucyl-tRNA(Leu) + 34 L-Lysine-tRNA (Lys) + 13 L-Methionyl-tRNA (Met) + 31 L-Phenylalanyl-tRNA(Phe) + 10 L-Prolyl-tRNA(Pro) + 25 L-Seryl-tRNA(Ser) + 14 L-Threonyl-tRNA(Thr) + 6 L-Tryptophanyl-tRNA(Trp) + 23 L-Valyl-tRNA(Val) + 30 L-Aspartyl-tRNA(Asp) + 36 L-Glutamyl-tRNA(Glu) → 1606 H+ + 1606 Phosphate + 803 ADP + 803 GDP + 9 tRNA(Tyr) + 37 tRNA(Ala) + 13 tRNA(Arg) + 24 tRNA(Asn) + 6 tRNA(Cys) + 9 tRNA(Gln) + 13 tRNA(Gly) + 9 tRNA(His) + 21 tRNA(Ile) + 38 tRNA(Leu) + 34 tRNA(Lys) + 13 tRNA(Met) + 31 tRNA(Phe) + 10 tRNA(Pro) + 25 tRNA(Ser) + 14 tRNA(Thr) + 6 tRNA(Trp) + 23 tRNA(Val) + 30 tRNA(Asp) + 36 tRNA (Glu) + PAS_chr4_0197_peptide  (cytoplasm)

16029. r_PAS_chr4_0198_peptide_translation
   826 H2O + 413 ATP + 413 GTP + 12 L-Tyrosyl-tRNA(Tyr) + 18 L-Alanyl-tRNA(Ala) + 3 L-Arginyl-tRNA(Arg) + 11 L-Asparaginyl-tRNA(Asn) + 5 L-Glutaminyl-tRNA(Gln) + 16 Glycyl-tRNA(Gly) + 7 L-Histidyl-tRNA(His) + 13 L-Isoleucyl-tRNA(Ile) + 24 L-Leucyl-tRNA(Leu) + 10 L-Lysine-tRNA (Lys) + 8 L-Methionyl-tRNA (Met) + 14 L-Phenylalanyl-tRNA(Phe) + 8 L-Prolyl-tRNA(Pro) + 10 L-Seryl-tRNA(Ser) + 14 L-Threonyl-tRNA(Thr) + 6 L-Tryptophanyl-tRNA(Trp) + 6 L-Valyl-tRNA(Val) + 10 L-Aspartyl-tRNA(Asp) + 11 L-Glutamyl-tRNA(Glu) → 826 H+ + 826 Phosphate + 413 ADP + 413 GDP + 12 tRNA(Tyr) + 18 tRNA(Ala) + 3 tRNA(Arg) + 11 tRNA(Asn) + 5 tRNA(Gln) + 16 tRNA(Gly) + 7 tRNA(His) + 13 tRNA(Ile) + 24 tRNA(Leu) + 10 tRNA(Lys) + 8 tRNA(Met) + 14 tRNA(Phe) + 8 tRNA(Pro) + 10 tRNA(Ser) + 14 tRNA(Thr) + 6 tRNA(Trp) + 6 tRNA(Val) + 10 tRNA(Asp) + 11 tRNA (Glu) + PAS_chr4_0198_peptide  (cytoplasm)

16030. r_PAS_chr4_0210_peptide_translation
   1222 H2O + 611 ATP + 611 GTP + 12 L-Tyrosyl-tRNA(Tyr) + 36 L-Alanyl-tRNA(Ala) + 15 L-Arginyl-tRNA(Arg) + 12 L-Asparaginyl-tRNA(Asn) + 2 L-Cysteinyl-tRNA(Cys) + 8 L-Glutaminyl-tRNA(Gln) + 34 Glycyl-tRNA(Gly) + 14 L-Isoleucyl-tRNA(Ile) + 27 L-Leucyl-tRNA(Leu) + 25 L-Lysine-tRNA (Lys) + 12 L-Methionyl-tRNA (Met) + 23 L-Phenylalanyl-tRNA(Phe) + 6 L-Prolyl-tRNA(Pro) + 18 L-Seryl-tRNA(Ser) + 14 L-Threonyl-tRNA(Thr) + 5 L-Tryptophanyl-tRNA(Trp) + 19 L-Valyl-tRNA(Val) + 15 L-Aspartyl-tRNA(Asp) + 8 L-Glutamyl-tRNA(Glu) → 1222 H+ + 1222 Phosphate + 611 ADP + 611 GDP + 12 tRNA(Tyr) + 36 tRNA(Ala) + 15 tRNA(Arg) + 12 tRNA(Asn) + 2 tRNA(Cys) + 8 tRNA(Gln) + 34 tRNA(Gly) + 14 tRNA(Ile) + 27 tRNA(Leu) + 25 tRNA(Lys) + 12 tRNA(Met) + 23 tRNA(Phe) + 6 tRNA(Pro) + 18 tRNA(Ser) + 14 tRNA(Thr) + 5 tRNA(Trp) + 19 tRNA(Val) + 15 tRNA(Asp) + 8 tRNA (Glu) + PAS_chr4_0210_peptide  (cytoplasm)

16031. r_PAS_chr4_0212_peptide_translation
   874 H2O + 437 ATP + 437 GTP + 6 L-Tyrosyl-tRNA(Tyr) + 20 L-Alanyl-tRNA(Ala) + 9 L-Arginyl-tRNA(Arg) + 11 L-Asparaginyl-tRNA(Asn) + 3 L-Glutaminyl-tRNA(Gln) + 19 Glycyl-tRNA(Gly) + L-Histidyl-tRNA(His) + 12 L-Isoleucyl-tRNA(Ile) + 20 L-Leucyl-tRNA(Leu) + 20 L-Lysine-tRNA (Lys) + 2 L-Methionyl-tRNA (Met) + 11 L-Phenylalanyl-tRNA(Phe) + 6 L-Prolyl-tRNA(Pro) + 15 L-Seryl-tRNA(Ser) + 6 L-Threonyl-tRNA(Thr) + L-Tryptophanyl-tRNA(Trp) + 26 L-Valyl-tRNA(Val) + 13 L-Aspartyl-tRNA(Asp) + 17 L-Glutamyl-tRNA(Glu) → 874 H+ + 874 Phosphate + 437 ADP + 437 GDP + 6 tRNA(Tyr) + 20 tRNA(Ala) + 9 tRNA(Arg) + 11 tRNA(Asn) + 3 tRNA(Gln) + 19 tRNA(Gly) + tRNA(His) + 12 tRNA(Ile) + 20 tRNA(Leu) + 20 tRNA(Lys) + 2 tRNA(Met) + 11 tRNA(Phe) + 6 tRNA(Pro) + 15 tRNA(Ser) + 6 tRNA(Thr) + tRNA(Trp) + 26 tRNA(Val) + 13 tRNA(Asp) + 17 tRNA (Glu) + PAS_chr4_0212_peptide  (cytoplasm)

16032. r_PAS_chr4_0213_peptide_translation
   1014 H2O + 507 ATP + 507 GTP + 9 L-Tyrosyl-tRNA(Tyr) + 20 L-Alanyl-tRNA(Ala) + 9 L-Arginyl-tRNA(Arg) + 9 L-Asparaginyl-tRNA(Asn) + 3 L-Cysteinyl-tRNA(Cys) + 8 L-Glutaminyl-tRNA(Gln) + 23 Glycyl-tRNA(Gly) + 4 L-Histidyl-tRNA(His) + 13 L-Isoleucyl-tRNA(Ile) + 25 L-Leucyl-tRNA(Leu) + 19 L-Lysine-tRNA (Lys) + 6 L-Methionyl-tRNA (Met) + 9 L-Phenylalanyl-tRNA(Phe) + 6 L-Prolyl-tRNA(Pro) + 24 L-Seryl-tRNA(Ser) + 13 L-Threonyl-tRNA(Thr) + L-Tryptophanyl-tRNA(Trp) + 24 L-Valyl-tRNA(Val) + 12 L-Aspartyl-tRNA(Asp) + 16 L-Glutamyl-tRNA(Glu) → 1014 H+ + 1014 Phosphate + 507 ADP + 507 GDP + 9 tRNA(Tyr) + 20 tRNA(Ala) + 9 tRNA(Arg) + 9 tRNA(Asn) + 3 tRNA(Cys) + 8 tRNA(Gln) + 23 tRNA(Gly) + 4 tRNA(His) + 13 tRNA(Ile) + 25 tRNA(Leu) + 19 tRNA(Lys) + 6 tRNA(Met) + 9 tRNA(Phe) + 6 tRNA(Pro) + 24 tRNA(Ser) + 13 tRNA(Thr) + tRNA(Trp) + 24 tRNA(Val) + 12 tRNA(Asp) + 16 tRNA (Glu) + PAS_chr4_0213_peptide  (cytoplasm)

16033. r_PAS_chr4_0219_peptide_translation
   878 H2O + 439 ATP + 439 GTP + 5 L-Tyrosyl-tRNA(Tyr) + 18 L-Alanyl-tRNA(Ala) + 9 L-Arginyl-tRNA(Arg) + 13 L-Asparaginyl-tRNA(Asn) + 4 L-Cysteinyl-tRNA(Cys) + 11 L-Glutaminyl-tRNA(Gln) + 11 Glycyl-tRNA(Gly) + 3 L-Histidyl-tRNA(His) + 12 L-Isoleucyl-tRNA(Ile) + 15 L-Leucyl-tRNA(Leu) + 15 L-Lysine-tRNA (Lys) + 3 L-Methionyl-tRNA (Met) + 9 L-Phenylalanyl-tRNA(Phe) + 4 L-Prolyl-tRNA(Pro) + 19 L-Seryl-tRNA(Ser) + 17 L-Threonyl-tRNA(Thr) + 2 L-Tryptophanyl-tRNA(Trp) + 16 L-Valyl-tRNA(Val) + 14 L-Aspartyl-tRNA(Asp) + 19 L-Glutamyl-tRNA(Glu) → 878 H+ + 878 Phosphate + 439 ADP + 439 GDP + 5 tRNA(Tyr) + 18 tRNA(Ala) + 9 tRNA(Arg) + 13 tRNA(Asn) + 4 tRNA(Cys) + 11 tRNA(Gln) + 11 tRNA(Gly) + 3 tRNA(His) + 12 tRNA(Ile) + 15 tRNA(Leu) + 15 tRNA(Lys) + 3 tRNA(Met) + 9 tRNA(Phe) + 4 tRNA(Pro) + 19 tRNA(Ser) + 17 tRNA(Thr) + 2 tRNA(Trp) + 16 tRNA(Val) + 14 tRNA(Asp) + 19 tRNA (Glu) + PAS_chr4_0219_peptide  (cytoplasm)

16034. r_PAS_chr4_0226_peptide_translation
   1582 H2O + 791 ATP + 791 GTP + 10 L-Tyrosyl-tRNA(Tyr) + 31 L-Alanyl-tRNA(Ala) + 18 L-Arginyl-tRNA(Arg) + 16 L-Asparaginyl-tRNA(Asn) + 3 L-Cysteinyl-tRNA(Cys) + 16 L-Glutaminyl-tRNA(Gln) + 28 Glycyl-tRNA(Gly) + 6 L-Histidyl-tRNA(His) + 35 L-Isoleucyl-tRNA(Ile) + 35 L-Leucyl-tRNA(Leu) + 38 L-Lysine-tRNA (Lys) + 6 L-Methionyl-tRNA (Met) + 13 L-Phenylalanyl-tRNA(Phe) + 20 L-Prolyl-tRNA(Pro) + 16 L-Seryl-tRNA(Ser) + 17 L-Threonyl-tRNA(Thr) + 3 L-Tryptophanyl-tRNA(Trp) + 28 L-Valyl-tRNA(Val) + 21 L-Aspartyl-tRNA(Asp) + 35 L-Glutamyl-tRNA(Glu) → 1582 H+ + 1582 Phosphate + 791 ADP + 791 GDP + 10 tRNA(Tyr) + 31 tRNA(Ala) + 18 tRNA(Arg) + 16 tRNA(Asn) + 3 tRNA(Cys) + 16 tRNA(Gln) + 28 tRNA(Gly) + 6 tRNA(His) + 35 tRNA(Ile) + 35 tRNA(Leu) + 38 tRNA(Lys) + 6 tRNA(Met) + 13 tRNA(Phe) + 20 tRNA(Pro) + 16 tRNA(Ser) + 17 tRNA(Thr) + 3 tRNA(Trp) + 28 tRNA(Val) + 21 tRNA(Asp) + 35 tRNA (Glu) + PAS_chr4_0226_peptide  (cytoplasm)

16035. r_PAS_chr4_0228_peptide_translation
   2678 H2O + 1339 ATP + 1339 GTP + 12 L-Tyrosyl-tRNA(Tyr) + 67 L-Alanyl-tRNA(Ala) + 29 L-Arginyl-tRNA(Arg) + 24 L-Asparaginyl-tRNA(Asn) + 2 L-Cysteinyl-tRNA(Cys) + 33 L-Glutaminyl-tRNA(Gln) + 49 Glycyl-tRNA(Gly) + 16 L-Histidyl-tRNA(His) + 39 L-Isoleucyl-tRNA(Ile) + 47 L-Leucyl-tRNA(Leu) + 40 L-Lysine-tRNA (Lys) + 25 L-Methionyl-tRNA (Met) + 26 L-Phenylalanyl-tRNA(Phe) + 41 L-Prolyl-tRNA(Pro) + 38 L-Seryl-tRNA(Ser) + 42 L-Threonyl-tRNA(Thr) + 8 L-Tryptophanyl-tRNA(Trp) + 57 L-Valyl-tRNA(Val) + 33 L-Aspartyl-tRNA(Asp) + 41 L-Glutamyl-tRNA(Glu) → 2678 H+ + 2678 Phosphate + 1339 ADP + 1339 GDP + 12 tRNA(Tyr) + 67 tRNA(Ala) + 29 tRNA(Arg) + 24 tRNA(Asn) + 2 tRNA(Cys) + 33 tRNA(Gln) + 49 tRNA(Gly) + 16 tRNA(His) + 39 tRNA(Ile) + 47 tRNA(Leu) + 40 tRNA(Lys) + 25 tRNA(Met) + 26 tRNA(Phe) + 41 tRNA(Pro) + 38 tRNA(Ser) + 42 tRNA(Thr) + 8 tRNA(Trp) + 57 tRNA(Val) + 33 tRNA(Asp) + 41 tRNA (Glu) + PAS_chr4_0228_peptide  (cytoplasm)

16036. r_PAS_chr4_0229_peptide_translation
   2410 H2O + 1205 ATP + 1205 GTP + 24 L-Tyrosyl-tRNA(Tyr) + 32 L-Alanyl-tRNA(Ala) + 33 L-Arginyl-tRNA(Arg) + 33 L-Asparaginyl-tRNA(Asn) + 5 L-Cysteinyl-tRNA(Cys) + 19 L-Glutaminyl-tRNA(Gln) + 32 Glycyl-tRNA(Gly) + 11 L-Histidyl-tRNA(His) + 48 L-Isoleucyl-tRNA(Ile) + 51 L-Leucyl-tRNA(Leu) + 48 L-Lysine-tRNA (Lys) + 8 L-Methionyl-tRNA (Met) + 21 L-Phenylalanyl-tRNA(Phe) + 24 L-Prolyl-tRNA(Pro) + 56 L-Seryl-tRNA(Ser) + 29 L-Threonyl-tRNA(Thr) + 5 L-Tryptophanyl-tRNA(Trp) + 30 L-Valyl-tRNA(Val) + 48 L-Aspartyl-tRNA(Asp) + 45 L-Glutamyl-tRNA(Glu) → 2410 H+ + 2410 Phosphate + 1205 ADP + 1205 GDP + 24 tRNA(Tyr) + 32 tRNA(Ala) + 33 tRNA(Arg) + 33 tRNA(Asn) + 5 tRNA(Cys) + 19 tRNA(Gln) + 32 tRNA(Gly) + 11 tRNA(His) + 48 tRNA(Ile) + 51 tRNA(Leu) + 48 tRNA(Lys) + 8 tRNA(Met) + 21 tRNA(Phe) + 24 tRNA(Pro) + 56 tRNA(Ser) + 29 tRNA(Thr) + 5 tRNA(Trp) + 30 tRNA(Val) + 48 tRNA(Asp) + 45 tRNA (Glu) + PAS_chr4_0229_peptide  (cytoplasm)

16037. r_PAS_chr4_0233_peptide_translation
   2854 H2O + 1427 ATP + 1427 GTP + 28 L-Tyrosyl-tRNA(Tyr) + 41 L-Alanyl-tRNA(Ala) + 42 L-Arginyl-tRNA(Arg) + 29 L-Asparaginyl-tRNA(Asn) + 16 L-Cysteinyl-tRNA(Cys) + 26 L-Glutaminyl-tRNA(Gln) + 44 Glycyl-tRNA(Gly) + 17 L-Histidyl-tRNA(His) + 48 L-Isoleucyl-tRNA(Ile) + 71 L-Leucyl-tRNA(Leu) + 30 L-Lysine-tRNA (Lys) + 17 L-Methionyl-tRNA (Met) + 28 L-Phenylalanyl-tRNA(Phe) + 33 L-Prolyl-tRNA(Pro) + 52 L-Seryl-tRNA(Ser) + 46 L-Threonyl-tRNA(Thr) + 11 L-Tryptophanyl-tRNA(Trp) + 46 L-Valyl-tRNA(Val) + 42 L-Aspartyl-tRNA(Asp) + 46 L-Glutamyl-tRNA(Glu) → 2854 H+ + 2854 Phosphate + 1427 ADP + 1427 GDP + 28 tRNA(Tyr) + 41 tRNA(Ala) + 42 tRNA(Arg) + 29 tRNA(Asn) + 16 tRNA(Cys) + 26 tRNA(Gln) + 44 tRNA(Gly) + 17 tRNA(His) + 48 tRNA(Ile) + 71 tRNA(Leu) + 30 tRNA(Lys) + 17 tRNA(Met) + 28 tRNA(Phe) + 33 tRNA(Pro) + 52 tRNA(Ser) + 46 tRNA(Thr) + 11 tRNA(Trp) + 46 tRNA(Val) + 42 tRNA(Asp) + 46 tRNA (Glu) + PAS_chr4_0233_peptide  (cytoplasm)

16038. r_PAS_chr4_0239_peptide_translation
   4638 H2O + 2319 ATP + 2319 GTP + 45 L-Tyrosyl-tRNA(Tyr) + 61 L-Alanyl-tRNA(Ala) + 60 L-Arginyl-tRNA(Arg) + 51 L-Asparaginyl-tRNA(Asn) + 19 L-Cysteinyl-tRNA(Cys) + 47 L-Glutaminyl-tRNA(Gln) + 83 Glycyl-tRNA(Gly) + 26 L-Histidyl-tRNA(His) + 87 L-Isoleucyl-tRNA(Ile) + 110 L-Leucyl-tRNA(Leu) + 85 L-Lysine-tRNA (Lys) + 40 L-Methionyl-tRNA (Met) + 40 L-Phenylalanyl-tRNA(Phe) + 51 L-Prolyl-tRNA(Pro) + 79 L-Seryl-tRNA(Ser) + 54 L-Threonyl-tRNA(Thr) + 4 L-Tryptophanyl-tRNA(Trp) + 77 L-Valyl-tRNA(Val) + 70 L-Aspartyl-tRNA(Asp) + 70 L-Glutamyl-tRNA(Glu) → 4638 H+ + 4638 Phosphate + 2319 ADP + 2319 GDP + 45 tRNA(Tyr) + 61 tRNA(Ala) + 60 tRNA(Arg) + 51 tRNA(Asn) + 19 tRNA(Cys) + 47 tRNA(Gln) + 83 tRNA(Gly) + 26 tRNA(His) + 87 tRNA(Ile) + 110 tRNA(Leu) + 85 tRNA(Lys) + 40 tRNA(Met) + 40 tRNA(Phe) + 51 tRNA(Pro) + 79 tRNA(Ser) + 54 tRNA(Thr) + 4 tRNA(Trp) + 77 tRNA(Val) + 70 tRNA(Asp) + 70 tRNA (Glu) + PAS_chr4_0239_peptide  (cytoplasm)

16039. r_PAS_chr4_0245_peptide_translation
   870 H2O + 435 ATP + 435 GTP + 5 L-Tyrosyl-tRNA(Tyr) + 17 L-Alanyl-tRNA(Ala) + 10 L-Arginyl-tRNA(Arg) + 9 L-Asparaginyl-tRNA(Asn) + 10 L-Glutaminyl-tRNA(Gln) + 26 Glycyl-tRNA(Gly) + 3 L-Histidyl-tRNA(His) + 10 L-Isoleucyl-tRNA(Ile) + 21 L-Leucyl-tRNA(Leu) + 12 L-Lysine-tRNA (Lys) + 5 L-Methionyl-tRNA (Met) + 16 L-Phenylalanyl-tRNA(Phe) + 8 L-Prolyl-tRNA(Pro) + 20 L-Seryl-tRNA(Ser) + 13 L-Threonyl-tRNA(Thr) + 3 L-Tryptophanyl-tRNA(Trp) + 11 L-Valyl-tRNA(Val) + 4 L-Aspartyl-tRNA(Asp) + 14 L-Glutamyl-tRNA(Glu) → 870 H+ + 870 Phosphate + 435 ADP + 435 GDP + 5 tRNA(Tyr) + 17 tRNA(Ala) + 10 tRNA(Arg) + 9 tRNA(Asn) + 10 tRNA(Gln) + 26 tRNA(Gly) + 3 tRNA(His) + 10 tRNA(Ile) + 21 tRNA(Leu) + 12 tRNA(Lys) + 5 tRNA(Met) + 16 tRNA(Phe) + 8 tRNA(Pro) + 20 tRNA(Ser) + 13 tRNA(Thr) + 3 tRNA(Trp) + 11 tRNA(Val) + 4 tRNA(Asp) + 14 tRNA (Glu) + PAS_chr4_0245_peptide  (cytoplasm)

16040. r_PAS_chr4_0247_peptide_translation
   850 H2O + 425 ATP + 425 GTP + 11 L-Tyrosyl-tRNA(Tyr) + 6 L-Alanyl-tRNA(Ala) + 11 L-Arginyl-tRNA(Arg) + 7 L-Asparaginyl-tRNA(Asn) + 2 L-Cysteinyl-tRNA(Cys) + 11 L-Glutaminyl-tRNA(Gln) + 15 Glycyl-tRNA(Gly) + 5 L-Histidyl-tRNA(His) + 17 L-Isoleucyl-tRNA(Ile) + 28 L-Leucyl-tRNA(Leu) + 14 L-Lysine-tRNA (Lys) + 6 L-Methionyl-tRNA (Met) + 6 L-Phenylalanyl-tRNA(Phe) + 12 L-Prolyl-tRNA(Pro) + 20 L-Seryl-tRNA(Ser) + 6 L-Threonyl-tRNA(Thr) + 11 L-Valyl-tRNA(Val) + 12 L-Aspartyl-tRNA(Asp) + 12 L-Glutamyl-tRNA(Glu) → 850 H+ + 850 Phosphate + 425 ADP + 425 GDP + 11 tRNA(Tyr) + 6 tRNA(Ala) + 11 tRNA(Arg) + 7 tRNA(Asn) + 2 tRNA(Cys) + 11 tRNA(Gln) + 15 tRNA(Gly) + 5 tRNA(His) + 17 tRNA(Ile) + 28 tRNA(Leu) + 14 tRNA(Lys) + 6 tRNA(Met) + 6 tRNA(Phe) + 12 tRNA(Pro) + 20 tRNA(Ser) + 6 tRNA(Thr) + 11 tRNA(Val) + 12 tRNA(Asp) + 12 tRNA (Glu) + PAS_chr4_0247_peptide  (cytoplasm)

16041. r_PAS_chr4_0248_peptide_translation
   1626 H2O + 813 ATP + 813 GTP + 17 L-Tyrosyl-tRNA(Tyr) + 37 L-Alanyl-tRNA(Ala) + 14 L-Arginyl-tRNA(Arg) + 15 L-Asparaginyl-tRNA(Asn) + 4 L-Cysteinyl-tRNA(Cys) + 13 L-Glutaminyl-tRNA(Gln) + 32 Glycyl-tRNA(Gly) + 6 L-Histidyl-tRNA(His) + 20 L-Isoleucyl-tRNA(Ile) + 36 L-Leucyl-tRNA(Leu) + 30 L-Lysine-tRNA (Lys) + 10 L-Methionyl-tRNA (Met) + 18 L-Phenylalanyl-tRNA(Phe) + 24 L-Prolyl-tRNA(Pro) + 23 L-Seryl-tRNA(Ser) + 24 L-Threonyl-tRNA(Thr) + 6 L-Tryptophanyl-tRNA(Trp) + 28 L-Valyl-tRNA(Val) + 23 L-Aspartyl-tRNA(Asp) + 26 L-Glutamyl-tRNA(Glu) → 1626 H+ + 1626 Phosphate + 813 ADP + 813 GDP + 17 tRNA(Tyr) + 37 tRNA(Ala) + 14 tRNA(Arg) + 15 tRNA(Asn) + 4 tRNA(Cys) + 13 tRNA(Gln) + 32 tRNA(Gly) + 6 tRNA(His) + 20 tRNA(Ile) + 36 tRNA(Leu) + 30 tRNA(Lys) + 10 tRNA(Met) + 18 tRNA(Phe) + 24 tRNA(Pro) + 23 tRNA(Ser) + 24 tRNA(Thr) + 6 tRNA(Trp) + 28 tRNA(Val) + 23 tRNA(Asp) + 26 tRNA (Glu) + PAS_chr4_0248_peptide  (cytoplasm)

16042. r_PAS_chr4_0254_peptide_translation
   2550 H2O + 1275 ATP + 1275 GTP + 22 L-Tyrosyl-tRNA(Tyr) + 45 L-Alanyl-tRNA(Ala) + 21 L-Arginyl-tRNA(Arg) + 31 L-Asparaginyl-tRNA(Asn) + 13 L-Cysteinyl-tRNA(Cys) + 28 L-Glutaminyl-tRNA(Gln) + 41 Glycyl-tRNA(Gly) + 12 L-Histidyl-tRNA(His) + 46 L-Isoleucyl-tRNA(Ile) + 60 L-Leucyl-tRNA(Leu) + 46 L-Lysine-tRNA (Lys) + 16 L-Methionyl-tRNA (Met) + 28 L-Phenylalanyl-tRNA(Phe) + 28 L-Prolyl-tRNA(Pro) + 47 L-Seryl-tRNA(Ser) + 29 L-Threonyl-tRNA(Thr) + 10 L-Tryptophanyl-tRNA(Trp) + 45 L-Valyl-tRNA(Val) + 34 L-Aspartyl-tRNA(Asp) + 35 L-Glutamyl-tRNA(Glu) → 2550 H+ + 2550 Phosphate + 1275 ADP + 1275 GDP + 22 tRNA(Tyr) + 45 tRNA(Ala) + 21 tRNA(Arg) + 31 tRNA(Asn) + 13 tRNA(Cys) + 28 tRNA(Gln) + 41 tRNA(Gly) + 12 tRNA(His) + 46 tRNA(Ile) + 60 tRNA(Leu) + 46 tRNA(Lys) + 16 tRNA(Met) + 28 tRNA(Phe) + 28 tRNA(Pro) + 47 tRNA(Ser) + 29 tRNA(Thr) + 10 tRNA(Trp) + 45 tRNA(Val) + 34 tRNA(Asp) + 35 tRNA (Glu) + PAS_chr4_0254_peptide  (cytoplasm)

16043. r_PAS_chr4_0255_peptide_translation
   462 H2O + 231 ATP + 231 GTP + L-Tyrosyl-tRNA(Tyr) + 12 L-Alanyl-tRNA(Ala) + 5 L-Arginyl-tRNA(Arg) + 6 L-Asparaginyl-tRNA(Asn) + 4 L-Glutaminyl-tRNA(Gln) + 3 Glycyl-tRNA(Gly) + 4 L-Histidyl-tRNA(His) + 4 L-Isoleucyl-tRNA(Ile) + 12 L-Leucyl-tRNA(Leu) + 16 L-Lysine-tRNA (Lys) + 2 L-Methionyl-tRNA (Met) + 3 L-Phenylalanyl-tRNA(Phe) + 2 L-Prolyl-tRNA(Pro) + 6 L-Seryl-tRNA(Ser) + 4 L-Threonyl-tRNA(Thr) + L-Tryptophanyl-tRNA(Trp) + 6 L-Valyl-tRNA(Val) + 8 L-Aspartyl-tRNA(Asp) + 16 L-Glutamyl-tRNA(Glu) → 462 H+ + 462 Phosphate + 231 ADP + 231 GDP + tRNA(Tyr) + 12 tRNA(Ala) + 5 tRNA(Arg) + 6 tRNA(Asn) + 4 tRNA(Gln) + 3 tRNA(Gly) + 4 tRNA(His) + 4 tRNA(Ile) + 12 tRNA(Leu) + 16 tRNA(Lys) + 2 tRNA(Met) + 3 tRNA(Phe) + 2 tRNA(Pro) + 6 tRNA(Ser) + 4 tRNA(Thr) + tRNA(Trp) + 6 tRNA(Val) + 8 tRNA(Asp) + 16 tRNA (Glu) + PAS_chr4_0255_peptide  (cytoplasm)

16044. r_PAS_chr4_0259_peptide_translation
   1982 H2O + 991 ATP + 991 GTP + 13 L-Tyrosyl-tRNA(Tyr) + 36 L-Alanyl-tRNA(Ala) + 22 L-Arginyl-tRNA(Arg) + 20 L-Asparaginyl-tRNA(Asn) + 7 L-Cysteinyl-tRNA(Cys) + 18 L-Glutaminyl-tRNA(Gln) + 30 Glycyl-tRNA(Gly) + 23 L-Histidyl-tRNA(His) + 36 L-Isoleucyl-tRNA(Ile) + 36 L-Leucyl-tRNA(Leu) + 33 L-Lysine-tRNA (Lys) + 11 L-Methionyl-tRNA (Met) + 26 L-Phenylalanyl-tRNA(Phe) + 19 L-Prolyl-tRNA(Pro) + 37 L-Seryl-tRNA(Ser) + 31 L-Threonyl-tRNA(Thr) + 16 L-Tryptophanyl-tRNA(Trp) + 36 L-Valyl-tRNA(Val) + 21 L-Aspartyl-tRNA(Asp) + 24 L-Glutamyl-tRNA(Glu) → 1982 H+ + 1982 Phosphate + 991 ADP + 991 GDP + 13 tRNA(Tyr) + 36 tRNA(Ala) + 22 tRNA(Arg) + 20 tRNA(Asn) + 7 tRNA(Cys) + 18 tRNA(Gln) + 30 tRNA(Gly) + 23 tRNA(His) + 36 tRNA(Ile) + 36 tRNA(Leu) + 33 tRNA(Lys) + 11 tRNA(Met) + 26 tRNA(Phe) + 19 tRNA(Pro) + 37 tRNA(Ser) + 31 tRNA(Thr) + 16 tRNA(Trp) + 36 tRNA(Val) + 21 tRNA(Asp) + 24 tRNA (Glu) + PAS_chr4_0259_peptide  (cytoplasm)

16045. r_PAS_chr4_0264_peptide_translation
   986 H2O + 493 ATP + 493 GTP + 8 L-Tyrosyl-tRNA(Tyr) + 21 L-Alanyl-tRNA(Ala) + 8 L-Arginyl-tRNA(Arg) + 8 L-Asparaginyl-tRNA(Asn) + 7 L-Cysteinyl-tRNA(Cys) + 8 L-Glutaminyl-tRNA(Gln) + 17 Glycyl-tRNA(Gly) + 4 L-Histidyl-tRNA(His) + 7 L-Isoleucyl-tRNA(Ile) + 30 L-Leucyl-tRNA(Leu) + 11 L-Lysine-tRNA (Lys) + 5 L-Methionyl-tRNA (Met) + 20 L-Phenylalanyl-tRNA(Phe) + 6 L-Prolyl-tRNA(Pro) + 24 L-Seryl-tRNA(Ser) + 9 L-Threonyl-tRNA(Thr) + 9 L-Tryptophanyl-tRNA(Trp) + 25 L-Valyl-tRNA(Val) + 5 L-Aspartyl-tRNA(Asp) + 14 L-Glutamyl-tRNA(Glu) → 986 H+ + 986 Phosphate + 493 ADP + 493 GDP + 8 tRNA(Tyr) + 21 tRNA(Ala) + 8 tRNA(Arg) + 8 tRNA(Asn) + 7 tRNA(Cys) + 8 tRNA(Gln) + 17 tRNA(Gly) + 4 tRNA(His) + 7 tRNA(Ile) + 30 tRNA(Leu) + 11 tRNA(Lys) + 5 tRNA(Met) + 20 tRNA(Phe) + 6 tRNA(Pro) + 24 tRNA(Ser) + 9 tRNA(Thr) + 9 tRNA(Trp) + 25 tRNA(Val) + 5 tRNA(Asp) + 14 tRNA (Glu) + PAS_chr4_0264_peptide  (cytoplasm)

16046. r_PAS_chr4_0266_peptide_translation
   2014 H2O + 1007 ATP + 1007 GTP + 24 L-Tyrosyl-tRNA(Tyr) + 28 L-Alanyl-tRNA(Ala) + 31 L-Arginyl-tRNA(Arg) + 22 L-Asparaginyl-tRNA(Asn) + 7 L-Cysteinyl-tRNA(Cys) + 22 L-Glutaminyl-tRNA(Gln) + 27 Glycyl-tRNA(Gly) + 17 L-Histidyl-tRNA(His) + 25 L-Isoleucyl-tRNA(Ile) + 40 L-Leucyl-tRNA(Leu) + 36 L-Lysine-tRNA (Lys) + 16 L-Methionyl-tRNA (Met) + 20 L-Phenylalanyl-tRNA(Phe) + 21 L-Prolyl-tRNA(Pro) + 30 L-Seryl-tRNA(Ser) + 29 L-Threonyl-tRNA(Thr) + 4 L-Tryptophanyl-tRNA(Trp) + 36 L-Valyl-tRNA(Val) + 28 L-Aspartyl-tRNA(Asp) + 40 L-Glutamyl-tRNA(Glu) → 2014 H+ + 2014 Phosphate + 1007 ADP + 1007 GDP + 24 tRNA(Tyr) + 28 tRNA(Ala) + 31 tRNA(Arg) + 22 tRNA(Asn) + 7 tRNA(Cys) + 22 tRNA(Gln) + 27 tRNA(Gly) + 17 tRNA(His) + 25 tRNA(Ile) + 40 tRNA(Leu) + 36 tRNA(Lys) + 16 tRNA(Met) + 20 tRNA(Phe) + 21 tRNA(Pro) + 30 tRNA(Ser) + 29 tRNA(Thr) + 4 tRNA(Trp) + 36 tRNA(Val) + 28 tRNA(Asp) + 40 tRNA (Glu) + PAS_chr4_0266_peptide  (cytoplasm)

16047. r_PAS_chr4_0269_peptide_translation
   3746 H2O + 1873 ATP + 1873 GTP + 14 L-Tyrosyl-tRNA(Tyr) + 37 L-Alanyl-tRNA(Ala) + 47 L-Arginyl-tRNA(Arg) + 47 L-Asparaginyl-tRNA(Asn) + 8 L-Cysteinyl-tRNA(Cys) + 50 L-Glutaminyl-tRNA(Gln) + 41 Glycyl-tRNA(Gly) + 12 L-Histidyl-tRNA(His) + 49 L-Isoleucyl-tRNA(Ile) + 101 L-Leucyl-tRNA(Leu) + 86 L-Lysine-tRNA (Lys) + 15 L-Methionyl-tRNA (Met) + 38 L-Phenylalanyl-tRNA(Phe) + 21 L-Prolyl-tRNA(Pro) + 80 L-Seryl-tRNA(Ser) + 49 L-Threonyl-tRNA(Thr) + 6 L-Tryptophanyl-tRNA(Trp) + 52 L-Valyl-tRNA(Val) + 83 L-Aspartyl-tRNA(Asp) + 100 L-Glutamyl-tRNA(Glu) → 3746 H+ + 3746 Phosphate + 1873 ADP + 1873 GDP + 14 tRNA(Tyr) + 37 tRNA(Ala) + 47 tRNA(Arg) + 47 tRNA(Asn) + 8 tRNA(Cys) + 50 tRNA(Gln) + 41 tRNA(Gly) + 12 tRNA(His) + 49 tRNA(Ile) + 101 tRNA(Leu) + 86 tRNA(Lys) + 15 tRNA(Met) + 38 tRNA(Phe) + 21 tRNA(Pro) + 80 tRNA(Ser) + 49 tRNA(Thr) + 6 tRNA(Trp) + 52 tRNA(Val) + 83 tRNA(Asp) + 100 tRNA (Glu) + PAS_chr4_0269_peptide  (cytoplasm)

16048. r_PAS_chr4_0272_peptide_translation
   2302 H2O + 1151 ATP + 1151 GTP + 13 L-Tyrosyl-tRNA(Tyr) + 52 L-Alanyl-tRNA(Ala) + 33 L-Arginyl-tRNA(Arg) + 26 L-Asparaginyl-tRNA(Asn) + 5 L-Cysteinyl-tRNA(Cys) + 14 L-Glutaminyl-tRNA(Gln) + 46 Glycyl-tRNA(Gly) + 10 L-Histidyl-tRNA(His) + 38 L-Isoleucyl-tRNA(Ile) + 56 L-Leucyl-tRNA(Leu) + 35 L-Lysine-tRNA (Lys) + 11 L-Methionyl-tRNA (Met) + 24 L-Phenylalanyl-tRNA(Phe) + 26 L-Prolyl-tRNA(Pro) + 37 L-Seryl-tRNA(Ser) + 29 L-Threonyl-tRNA(Thr) + 5 L-Tryptophanyl-tRNA(Trp) + 37 L-Valyl-tRNA(Val) + 38 L-Aspartyl-tRNA(Asp) + 40 L-Glutamyl-tRNA(Glu) → 2302 H+ + 2302 Phosphate + 1151 ADP + 1151 GDP + 13 tRNA(Tyr) + 52 tRNA(Ala) + 33 tRNA(Arg) + 26 tRNA(Asn) + 5 tRNA(Cys) + 14 tRNA(Gln) + 46 tRNA(Gly) + 10 tRNA(His) + 38 tRNA(Ile) + 56 tRNA(Leu) + 35 tRNA(Lys) + 11 tRNA(Met) + 24 tRNA(Phe) + 26 tRNA(Pro) + 37 tRNA(Ser) + 29 tRNA(Thr) + 5 tRNA(Trp) + 37 tRNA(Val) + 38 tRNA(Asp) + 40 tRNA (Glu) + PAS_chr4_0272_peptide  (cytoplasm)

16049. r_PAS_chr4_0276_peptide_translation
   1990 H2O + 995 ATP + 995 GTP + 14 L-Tyrosyl-tRNA(Tyr) + 31 L-Alanyl-tRNA(Ala) + 22 L-Arginyl-tRNA(Arg) + 22 L-Asparaginyl-tRNA(Asn) + 25 L-Glutaminyl-tRNA(Gln) + 30 Glycyl-tRNA(Gly) + 12 L-Histidyl-tRNA(His) + 24 L-Isoleucyl-tRNA(Ile) + 55 L-Leucyl-tRNA(Leu) + 41 L-Lysine-tRNA (Lys) + 15 L-Methionyl-tRNA (Met) + 27 L-Phenylalanyl-tRNA(Phe) + 22 L-Prolyl-tRNA(Pro) + 29 L-Seryl-tRNA(Ser) + 23 L-Threonyl-tRNA(Thr) + 8 L-Tryptophanyl-tRNA(Trp) + 27 L-Valyl-tRNA(Val) + 36 L-Aspartyl-tRNA(Asp) + 34 L-Glutamyl-tRNA(Glu) → 1990 H+ + 1990 Phosphate + 995 ADP + 995 GDP + 14 tRNA(Tyr) + 31 tRNA(Ala) + 22 tRNA(Arg) + 22 tRNA(Asn) + 25 tRNA(Gln) + 30 tRNA(Gly) + 12 tRNA(His) + 24 tRNA(Ile) + 55 tRNA(Leu) + 41 tRNA(Lys) + 15 tRNA(Met) + 27 tRNA(Phe) + 22 tRNA(Pro) + 29 tRNA(Ser) + 23 tRNA(Thr) + 8 tRNA(Trp) + 27 tRNA(Val) + 36 tRNA(Asp) + 34 tRNA (Glu) + PAS_chr4_0276_peptide  (cytoplasm)

16050. r_PAS_chr4_0280_peptide_translation
   966 H2O + 483 ATP + 483 GTP + 10 L-Tyrosyl-tRNA(Tyr) + 15 L-Alanyl-tRNA(Ala) + 9 L-Arginyl-tRNA(Arg) + 9 L-Asparaginyl-tRNA(Asn) + 6 L-Cysteinyl-tRNA(Cys) + 9 L-Glutaminyl-tRNA(Gln) + 14 Glycyl-tRNA(Gly) + 5 L-Histidyl-tRNA(His) + 18 L-Isoleucyl-tRNA(Ile) + 21 L-Leucyl-tRNA(Leu) + 15 L-Lysine-tRNA (Lys) + 9 L-Methionyl-tRNA (Met) + 5 L-Phenylalanyl-tRNA(Phe) + 10 L-Prolyl-tRNA(Pro) + 18 L-Seryl-tRNA(Ser) + 16 L-Threonyl-tRNA(Thr) + 3 L-Tryptophanyl-tRNA(Trp) + 18 L-Valyl-tRNA(Val) + 11 L-Aspartyl-tRNA(Asp) + 20 L-Glutamyl-tRNA(Glu) → 966 H+ + 966 Phosphate + 483 ADP + 483 GDP + 10 tRNA(Tyr) + 15 tRNA(Ala) + 9 tRNA(Arg) + 9 tRNA(Asn) + 6 tRNA(Cys) + 9 tRNA(Gln) + 14 tRNA(Gly) + 5 tRNA(His) + 18 tRNA(Ile) + 21 tRNA(Leu) + 15 tRNA(Lys) + 9 tRNA(Met) + 5 tRNA(Phe) + 10 tRNA(Pro) + 18 tRNA(Ser) + 16 tRNA(Thr) + 3 tRNA(Trp) + 18 tRNA(Val) + 11 tRNA(Asp) + 20 tRNA (Glu) + PAS_chr4_0280_peptide  (cytoplasm)

16051. r_PAS_chr4_0283_peptide_translation
   774 H2O + 387 ATP + 387 GTP + 15 L-Tyrosyl-tRNA(Tyr) + 12 L-Alanyl-tRNA(Ala) + 9 L-Arginyl-tRNA(Arg) + 10 L-Asparaginyl-tRNA(Asn) + 6 L-Glutaminyl-tRNA(Gln) + 11 Glycyl-tRNA(Gly) + 2 L-Histidyl-tRNA(His) + 8 L-Isoleucyl-tRNA(Ile) + 15 L-Leucyl-tRNA(Leu) + 14 L-Lysine-tRNA (Lys) + 6 L-Methionyl-tRNA (Met) + 11 L-Phenylalanyl-tRNA(Phe) + 13 L-Prolyl-tRNA(Pro) + 16 L-Seryl-tRNA(Ser) + 10 L-Threonyl-tRNA(Thr) + 4 L-Tryptophanyl-tRNA(Trp) + 9 L-Valyl-tRNA(Val) + 10 L-Aspartyl-tRNA(Asp) + 12 L-Glutamyl-tRNA(Glu) → 774 H+ + 774 Phosphate + 387 ADP + 387 GDP + 15 tRNA(Tyr) + 12 tRNA(Ala) + 9 tRNA(Arg) + 10 tRNA(Asn) + 6 tRNA(Gln) + 11 tRNA(Gly) + 2 tRNA(His) + 8 tRNA(Ile) + 15 tRNA(Leu) + 14 tRNA(Lys) + 6 tRNA(Met) + 11 tRNA(Phe) + 13 tRNA(Pro) + 16 tRNA(Ser) + 10 tRNA(Thr) + 4 tRNA(Trp) + 9 tRNA(Val) + 10 tRNA(Asp) + 12 tRNA (Glu) + PAS_chr4_0283_peptide  (cytoplasm)

16052. r_PAS_chr4_0284_peptide_translation
   414 H2O + 207 ATP + 207 GTP + 2 L-Tyrosyl-tRNA(Tyr) + 12 L-Alanyl-tRNA(Ala) + L-Arginyl-tRNA(Arg) + 3 L-Asparaginyl-tRNA(Asn) + 2 L-Cysteinyl-tRNA(Cys) + 4 L-Glutaminyl-tRNA(Gln) + 4 Glycyl-tRNA(Gly) + 7 L-Isoleucyl-tRNA(Ile) + 5 L-Leucyl-tRNA(Leu) + 9 L-Lysine-tRNA (Lys) + 4 L-Methionyl-tRNA (Met) + 9 L-Phenylalanyl-tRNA(Phe) + 3 L-Prolyl-tRNA(Pro) + 6 L-Seryl-tRNA(Ser) + 6 L-Threonyl-tRNA(Thr) + L-Tryptophanyl-tRNA(Trp) + 12 L-Valyl-tRNA(Val) + 5 L-Aspartyl-tRNA(Asp) + 8 L-Glutamyl-tRNA(Glu) → 414 H+ + 414 Phosphate + 207 ADP + 207 GDP + 2 tRNA(Tyr) + 12 tRNA(Ala) + tRNA(Arg) + 3 tRNA(Asn) + 2 tRNA(Cys) + 4 tRNA(Gln) + 4 tRNA(Gly) + 7 tRNA(Ile) + 5 tRNA(Leu) + 9 tRNA(Lys) + 4 tRNA(Met) + 9 tRNA(Phe) + 3 tRNA(Pro) + 6 tRNA(Ser) + 6 tRNA(Thr) + tRNA(Trp) + 12 tRNA(Val) + 5 tRNA(Asp) + 8 tRNA (Glu) + PAS_chr4_0284_peptide  (cytoplasm)

16053. r_PAS_chr4_0285_peptide_translation
   1258 H2O + 629 ATP + 629 GTP + 6 L-Tyrosyl-tRNA(Tyr) + 28 L-Alanyl-tRNA(Ala) + 10 L-Arginyl-tRNA(Arg) + 14 L-Asparaginyl-tRNA(Asn) + 3 L-Cysteinyl-tRNA(Cys) + 8 L-Glutaminyl-tRNA(Gln) + 23 Glycyl-tRNA(Gly) + 4 L-Histidyl-tRNA(His) + 22 L-Isoleucyl-tRNA(Ile) + 36 L-Leucyl-tRNA(Leu) + 24 L-Lysine-tRNA (Lys) + 7 L-Methionyl-tRNA (Met) + 10 L-Phenylalanyl-tRNA(Phe) + 9 L-Prolyl-tRNA(Pro) + 22 L-Seryl-tRNA(Ser) + 14 L-Threonyl-tRNA(Thr) + 2 L-Tryptophanyl-tRNA(Trp) + 23 L-Valyl-tRNA(Val) + 21 L-Aspartyl-tRNA(Asp) + 28 L-Glutamyl-tRNA(Glu) → 1258 H+ + 1258 Phosphate + 629 ADP + 629 GDP + 6 tRNA(Tyr) + 28 tRNA(Ala) + 10 tRNA(Arg) + 14 tRNA(Asn) + 3 tRNA(Cys) + 8 tRNA(Gln) + 23 tRNA(Gly) + 4 tRNA(His) + 22 tRNA(Ile) + 36 tRNA(Leu) + 24 tRNA(Lys) + 7 tRNA(Met) + 10 tRNA(Phe) + 9 tRNA(Pro) + 22 tRNA(Ser) + 14 tRNA(Thr) + 2 tRNA(Trp) + 23 tRNA(Val) + 21 tRNA(Asp) + 28 tRNA (Glu) + PAS_chr4_0285_peptide  (cytoplasm)

16054. r_PAS_chr4_0287_peptide_translation
   2374 H2O + 1187 ATP + 1187 GTP + 30 L-Tyrosyl-tRNA(Tyr) + 56 L-Alanyl-tRNA(Ala) + 20 L-Arginyl-tRNA(Arg) + 20 L-Asparaginyl-tRNA(Asn) + 11 L-Cysteinyl-tRNA(Cys) + 11 L-Glutaminyl-tRNA(Gln) + 46 Glycyl-tRNA(Gly) + 10 L-Histidyl-tRNA(His) + 44 L-Isoleucyl-tRNA(Ile) + 61 L-Leucyl-tRNA(Leu) + 31 L-Lysine-tRNA (Lys) + 14 L-Methionyl-tRNA (Met) + 45 L-Phenylalanyl-tRNA(Phe) + 24 L-Prolyl-tRNA(Pro) + 51 L-Seryl-tRNA(Ser) + 25 L-Threonyl-tRNA(Thr) + 9 L-Tryptophanyl-tRNA(Trp) + 46 L-Valyl-tRNA(Val) + 16 L-Aspartyl-tRNA(Asp) + 23 L-Glutamyl-tRNA(Glu) → 2374 H+ + 2374 Phosphate + 1187 ADP + 1187 GDP + 30 tRNA(Tyr) + 56 tRNA(Ala) + 20 tRNA(Arg) + 20 tRNA(Asn) + 11 tRNA(Cys) + 11 tRNA(Gln) + 46 tRNA(Gly) + 10 tRNA(His) + 44 tRNA(Ile) + 61 tRNA(Leu) + 31 tRNA(Lys) + 14 tRNA(Met) + 45 tRNA(Phe) + 24 tRNA(Pro) + 51 tRNA(Ser) + 25 tRNA(Thr) + 9 tRNA(Trp) + 46 tRNA(Val) + 16 tRNA(Asp) + 23 tRNA (Glu) + PAS_chr4_0287_peptide  (cytoplasm)

16055. r_PAS_chr4_0294_peptide_translation
   1462 H2O + 731 ATP + 731 GTP + 6 L-Tyrosyl-tRNA(Tyr) + 41 L-Alanyl-tRNA(Ala) + 10 L-Arginyl-tRNA(Arg) + 14 L-Asparaginyl-tRNA(Asn) + 3 L-Cysteinyl-tRNA(Cys) + 12 L-Glutaminyl-tRNA(Gln) + 26 Glycyl-tRNA(Gly) + 6 L-Histidyl-tRNA(His) + 20 L-Isoleucyl-tRNA(Ile) + 41 L-Leucyl-tRNA(Leu) + 14 L-Lysine-tRNA (Lys) + 10 L-Methionyl-tRNA (Met) + 16 L-Phenylalanyl-tRNA(Phe) + 22 L-Prolyl-tRNA(Pro) + 34 L-Seryl-tRNA(Ser) + 25 L-Threonyl-tRNA(Thr) + 4 L-Tryptophanyl-tRNA(Trp) + 28 L-Valyl-tRNA(Val) + 19 L-Aspartyl-tRNA(Asp) + 14 L-Glutamyl-tRNA(Glu) → 1462 H+ + 1462 Phosphate + 731 ADP + 731 GDP + 6 tRNA(Tyr) + 41 tRNA(Ala) + 10 tRNA(Arg) + 14 tRNA(Asn) + 3 tRNA(Cys) + 12 tRNA(Gln) + 26 tRNA(Gly) + 6 tRNA(His) + 20 tRNA(Ile) + 41 tRNA(Leu) + 14 tRNA(Lys) + 10 tRNA(Met) + 16 tRNA(Phe) + 22 tRNA(Pro) + 34 tRNA(Ser) + 25 tRNA(Thr) + 4 tRNA(Trp) + 28 tRNA(Val) + 19 tRNA(Asp) + 14 tRNA (Glu) + PAS_chr4_0294_peptide  (cytoplasm)

16056. r_PAS_chr4_0300_peptide_translation
   1698 H2O + 849 ATP + 849 GTP + 6 L-Tyrosyl-tRNA(Tyr) + 39 L-Alanyl-tRNA(Ala) + 22 L-Arginyl-tRNA(Arg) + 20 L-Asparaginyl-tRNA(Asn) + 2 L-Cysteinyl-tRNA(Cys) + 20 L-Glutaminyl-tRNA(Gln) + 24 Glycyl-tRNA(Gly) + 3 L-Histidyl-tRNA(His) + 25 L-Isoleucyl-tRNA(Ile) + 47 L-Leucyl-tRNA(Leu) + 34 L-Lysine-tRNA (Lys) + 10 L-Methionyl-tRNA (Met) + 13 L-Phenylalanyl-tRNA(Phe) + 17 L-Prolyl-tRNA(Pro) + 21 L-Seryl-tRNA(Ser) + 22 L-Threonyl-tRNA(Thr) + L-Tryptophanyl-tRNA(Trp) + 29 L-Valyl-tRNA(Val) + 36 L-Aspartyl-tRNA(Asp) + 33 L-Glutamyl-tRNA(Glu) → 1698 H+ + 1698 Phosphate + 849 ADP + 849 GDP + 6 tRNA(Tyr) + 39 tRNA(Ala) + 22 tRNA(Arg) + 20 tRNA(Asn) + 2 tRNA(Cys) + 20 tRNA(Gln) + 24 tRNA(Gly) + 3 tRNA(His) + 25 tRNA(Ile) + 47 tRNA(Leu) + 34 tRNA(Lys) + 10 tRNA(Met) + 13 tRNA(Phe) + 17 tRNA(Pro) + 21 tRNA(Ser) + 22 tRNA(Thr) + tRNA(Trp) + 29 tRNA(Val) + 36 tRNA(Asp) + 33 tRNA (Glu) + PAS_chr4_0300_peptide  (cytoplasm)

16057. r_PAS_chr4_0302_peptide_translation
   5846 H2O + 2923 ATP + 2923 GTP + 36 L-Tyrosyl-tRNA(Tyr) + 96 L-Alanyl-tRNA(Ala) + 77 L-Arginyl-tRNA(Arg) + 75 L-Asparaginyl-tRNA(Asn) + 23 L-Cysteinyl-tRNA(Cys) + 51 L-Glutaminyl-tRNA(Gln) + 102 Glycyl-tRNA(Gly) + 28 L-Histidyl-tRNA(His) + 93 L-Isoleucyl-tRNA(Ile) + 147 L-Leucyl-tRNA(Leu) + 112 L-Lysine-tRNA (Lys) + 34 L-Methionyl-tRNA (Met) + 55 L-Phenylalanyl-tRNA(Phe) + 65 L-Prolyl-tRNA(Pro) + 99 L-Seryl-tRNA(Ser) + 73 L-Threonyl-tRNA(Thr) + 8 L-Tryptophanyl-tRNA(Trp) + 107 L-Valyl-tRNA(Val) + 92 L-Aspartyl-tRNA(Asp) + 88 L-Glutamyl-tRNA(Glu) → 5846 H+ + 5846 Phosphate + 2923 ADP + 2923 GDP + 36 tRNA(Tyr) + 96 tRNA(Ala) + 77 tRNA(Arg) + 75 tRNA(Asn) + 23 tRNA(Cys) + 51 tRNA(Gln) + 102 tRNA(Gly) + 28 tRNA(His) + 93 tRNA(Ile) + 147 tRNA(Leu) + 112 tRNA(Lys) + 34 tRNA(Met) + 55 tRNA(Phe) + 65 tRNA(Pro) + 99 tRNA(Ser) + 73 tRNA(Thr) + 8 tRNA(Trp) + 107 tRNA(Val) + 92 tRNA(Asp) + 88 tRNA (Glu) + PAS_chr4_0302_peptide  (cytoplasm)

16058. r_PAS_chr4_0311_peptide_translation
   1502 H2O + 751 ATP + 751 GTP + 14 L-Tyrosyl-tRNA(Tyr) + 23 L-Alanyl-tRNA(Ala) + 9 L-Arginyl-tRNA(Arg) + 20 L-Asparaginyl-tRNA(Asn) + 3 L-Cysteinyl-tRNA(Cys) + 21 L-Glutaminyl-tRNA(Gln) + 32 Glycyl-tRNA(Gly) + 5 L-Histidyl-tRNA(His) + 23 L-Isoleucyl-tRNA(Ile) + 40 L-Leucyl-tRNA(Leu) + 31 L-Lysine-tRNA (Lys) + 8 L-Methionyl-tRNA (Met) + 11 L-Phenylalanyl-tRNA(Phe) + 15 L-Prolyl-tRNA(Pro) + 22 L-Seryl-tRNA(Ser) + 28 L-Threonyl-tRNA(Thr) + 5 L-Tryptophanyl-tRNA(Trp) + 26 L-Valyl-tRNA(Val) + 18 L-Aspartyl-tRNA(Asp) + 21 L-Glutamyl-tRNA(Glu) → 1502 H+ + 1502 Phosphate + 751 ADP + 751 GDP + 14 tRNA(Tyr) + 23 tRNA(Ala) + 9 tRNA(Arg) + 20 tRNA(Asn) + 3 tRNA(Cys) + 21 tRNA(Gln) + 32 tRNA(Gly) + 5 tRNA(His) + 23 tRNA(Ile) + 40 tRNA(Leu) + 31 tRNA(Lys) + 8 tRNA(Met) + 11 tRNA(Phe) + 15 tRNA(Pro) + 22 tRNA(Ser) + 28 tRNA(Thr) + 5 tRNA(Trp) + 26 tRNA(Val) + 18 tRNA(Asp) + 21 tRNA (Glu) + PAS_chr4_0311_peptide  (cytoplasm)

16059. r_PAS_chr4_0314_peptide_translation
   2414 H2O + 1207 ATP + 1207 GTP + 18 L-Tyrosyl-tRNA(Tyr) + 40 L-Alanyl-tRNA(Ala) + 25 L-Arginyl-tRNA(Arg) + 35 L-Asparaginyl-tRNA(Asn) + 10 L-Cysteinyl-tRNA(Cys) + 21 L-Glutaminyl-tRNA(Gln) + 37 Glycyl-tRNA(Gly) + 19 L-Histidyl-tRNA(His) + 43 L-Isoleucyl-tRNA(Ile) + 60 L-Leucyl-tRNA(Leu) + 38 L-Lysine-tRNA (Lys) + 19 L-Methionyl-tRNA (Met) + 27 L-Phenylalanyl-tRNA(Phe) + 28 L-Prolyl-tRNA(Pro) + 37 L-Seryl-tRNA(Ser) + 33 L-Threonyl-tRNA(Thr) + 3 L-Tryptophanyl-tRNA(Trp) + 42 L-Valyl-tRNA(Val) + 31 L-Aspartyl-tRNA(Asp) + 37 L-Glutamyl-tRNA(Glu) → 2414 H+ + 2414 Phosphate + 1207 ADP + 1207 GDP + 18 tRNA(Tyr) + 40 tRNA(Ala) + 25 tRNA(Arg) + 35 tRNA(Asn) + 10 tRNA(Cys) + 21 tRNA(Gln) + 37 tRNA(Gly) + 19 tRNA(His) + 43 tRNA(Ile) + 60 tRNA(Leu) + 38 tRNA(Lys) + 19 tRNA(Met) + 27 tRNA(Phe) + 28 tRNA(Pro) + 37 tRNA(Ser) + 33 tRNA(Thr) + 3 tRNA(Trp) + 42 tRNA(Val) + 31 tRNA(Asp) + 37 tRNA (Glu) + PAS_chr4_0314_peptide  (cytoplasm)

16060. r_PAS_chr4_0323_peptide_translation
   1826 H2O + 913 ATP + 913 GTP + 11 L-Tyrosyl-tRNA(Tyr) + 20 L-Alanyl-tRNA(Ala) + 29 L-Arginyl-tRNA(Arg) + 20 L-Asparaginyl-tRNA(Asn) + 7 L-Cysteinyl-tRNA(Cys) + 11 L-Glutaminyl-tRNA(Gln) + 16 Glycyl-tRNA(Gly) + 11 L-Histidyl-tRNA(His) + 26 L-Isoleucyl-tRNA(Ile) + 32 L-Leucyl-tRNA(Leu) + 43 L-Lysine-tRNA (Lys) + 13 L-Methionyl-tRNA (Met) + 23 L-Phenylalanyl-tRNA(Phe) + 25 L-Prolyl-tRNA(Pro) + 41 L-Seryl-tRNA(Ser) + 22 L-Threonyl-tRNA(Thr) + 11 L-Tryptophanyl-tRNA(Trp) + 26 L-Valyl-tRNA(Val) + 33 L-Aspartyl-tRNA(Asp) + 36 L-Glutamyl-tRNA(Glu) → 1826 H+ + 1826 Phosphate + 913 ADP + 913 GDP + 11 tRNA(Tyr) + 20 tRNA(Ala) + 29 tRNA(Arg) + 20 tRNA(Asn) + 7 tRNA(Cys) + 11 tRNA(Gln) + 16 tRNA(Gly) + 11 tRNA(His) + 26 tRNA(Ile) + 32 tRNA(Leu) + 43 tRNA(Lys) + 13 tRNA(Met) + 23 tRNA(Phe) + 25 tRNA(Pro) + 41 tRNA(Ser) + 22 tRNA(Thr) + 11 tRNA(Trp) + 26 tRNA(Val) + 33 tRNA(Asp) + 36 tRNA (Glu) + PAS_chr4_0323_peptide  (cytoplasm)

16061. r_PAS_chr4_0330_peptide_translation
   1774 H2O + 887 ATP + 887 GTP + 21 L-Tyrosyl-tRNA(Tyr) + 46 L-Alanyl-tRNA(Ala) + 13 L-Arginyl-tRNA(Arg) + 18 L-Asparaginyl-tRNA(Asn) + 10 L-Glutaminyl-tRNA(Gln) + 41 Glycyl-tRNA(Gly) + 18 L-Histidyl-tRNA(His) + 24 L-Isoleucyl-tRNA(Ile) + 42 L-Leucyl-tRNA(Leu) + 25 L-Lysine-tRNA (Lys) + 3 L-Methionyl-tRNA (Met) + 24 L-Phenylalanyl-tRNA(Phe) + 23 L-Prolyl-tRNA(Pro) + 30 L-Seryl-tRNA(Ser) + 22 L-Threonyl-tRNA(Thr) + 3 L-Tryptophanyl-tRNA(Trp) + 27 L-Valyl-tRNA(Val) + 22 L-Aspartyl-tRNA(Asp) + 31 L-Glutamyl-tRNA(Glu) → 1774 H+ + 1774 Phosphate + 887 ADP + 887 GDP + 21 tRNA(Tyr) + 46 tRNA(Ala) + 13 tRNA(Arg) + 18 tRNA(Asn) + 10 tRNA(Gln) + 41 tRNA(Gly) + 18 tRNA(His) + 24 tRNA(Ile) + 42 tRNA(Leu) + 25 tRNA(Lys) + 3 tRNA(Met) + 24 tRNA(Phe) + 23 tRNA(Pro) + 30 tRNA(Ser) + 22 tRNA(Thr) + 3 tRNA(Trp) + 27 tRNA(Val) + 22 tRNA(Asp) + 31 tRNA (Glu) + PAS_chr4_0330_peptide  (cytoplasm)